Valine, leucine and isoleucine degradation in Bacillus subtilis subsp. subtilis str. 168
Subsystem of cl2-2b_transposed_filled_constrained (YahyaFarooqi/AntiGEM), a genome-scale metabolic model of Bacillus subtilis subsp. subtilis str. 168. It holds 3 reactions and 4 genes.
The model file names no subsystems; reactions are grouped by the subsystem or pathway that their identifiers have in BiGG, VMH, KEGG or MetaCyc, so a group may be only a fragment of its pathway.

1. 2-oxoisovalerate dehydrogenase (acylating; 4-methyl-2-oxopentaoate), EC 1.2.1.25
   4-Methyl-2-oxopentanoate + CoA + NAD+ => CO2 + Isovaleryl-CoA + NADH  (cytosol)
   Genes: bkdAA and bkdAB and bkdB and lpdV

2. 2-oxoisovalerate dehydrogenase (acylating; 3-methyl-2-oxobutanoate), EC 1.2.1.25
   3-Methyl-2-oxobutanoate + CoA + NAD+ => CO2 + Isobutyryl-CoA + NADH  (cytosol)
   Genes: bkdAA and bkdAB and bkdB and lpdV

3. 2-oxoisovalerate dehydrogenase (acylating; 3-methyl-2-oxopentanoate), EC 1.2.1.25
   (S)-3-Methyl-2-oxopentanoate + CoA + NAD+ => 2-Methylbutanoyl-CoA + CO2 + NADH  (cytosol)
   Genes: bkdAA and bkdAB and bkdB and lpdV